Glycolysis / Gluconeogenesis in Shewanella sp. S8
Subsystem of Shewanella_sp__S8_bc8__testmultiplegenomes_RAST_fbamodel_SEED_model (TheMEMOLab/SalmonMicrobialGenomeAtlas_SMGA), a genome-scale metabolic model of Shewanella sp. S8. It holds 17 reactions and 24 genes.
The model file names no subsystems; reactions are grouped by the subsystem or pathway that their identifiers have in BiGG, VMH, KEGG or MetaCyc, so a group may be only a fragment of its pathway.

1. ATP oxaloacetate carboxy lyase transphosphorylatingphosphoenolpyruvate forming, EC 4.1.1.49
   ATP + Oxaloacetate => ADP + CO2 + Phosphoenolpyruvate  (cytosol_0)
   Genes: Shewanella_sp._S8_bc8__testmultiplegenomes.RAST.CDS.674

2. ATP pyruvate 2 O phosphotransferase, EC 2.7.1.40
   ADP + Phosphoenolpyruvate + H+ => ATP + Pyruvate  (cytosol_0)
   Genes: Shewanella_sp._S8_bc8__testmultiplegenomes.RAST.CDS.3245

3. pyruvate thiamin diphosphate acetaldehydetransferase decarboxylating, EC 1.2.4.1, 2.2.1.6, 4.1.1.1
   Pyruvate + TPP + H+ => CO2 + 2-Hydroxyethyl-ThPP  (cytosol_0)
   Genes: ((Shewanella_sp._S8_bc8__testmultiplegenomes.RAST.CDS.1261 or Shewanella_sp._S8_bc8__testmultiplegenomes.RAST.CDS.2976) and (Shewanella_sp._S8_bc8__testmultiplegenomes.RAST.CDS.1260 or Shewanella_sp._S8_bc8__testmultiplegenomes.RAST.CDS.2977)) or Shewanella_sp._S8_bc8__testmultiplegenomes.RAST.CDS.1377

4. 2-(alpha-Hydroxyethyl)thiamine diphosphate:lipoamide, EC 1.2.4.1
   Lipoamide + 2-Hydroxyethyl-ThPP => TPP + S-Acetyldihydrolipoamide  (cytosol_0)
   Genes: Shewanella_sp._S8_bc8__testmultiplegenomes.RAST.CDS.1377

5. acetyl-CoA:enzyme N6-(dihydrolipoyl)lysine S-acetyltransferase, EC 2.3.1.12
   CoA + S-Acetyldihydrolipoamide => Acetyl-CoA + Dihydrolipoamide  (cytosol_0)
   Genes: Shewanella_sp._S8_bc8__testmultiplegenomes.RAST.CDS.1378

6. 2 phospho D glycerate hydro lyase phosphoenolpyruvate forming, EC 4.2.1.11
   2-Phospho-D-glycerate <=> H2O + Phosphoenolpyruvate  (cytosol_0)
   Genes: Shewanella_sp._S8_bc8__testmultiplegenomes.RAST.CDS.2160

7. beta-D-Glucose 6-phosphate ketol-isomerase, EC 5.3.1.9
   beta-D-Glucose 6-phosphate <=> D-fructose-6-phosphate  (cytosol_0)
   Genes: Shewanella_sp._S8_bc8__testmultiplegenomes.RAST.CDS.4217

8. 2-Phospho-D-glycerate 2,3-phosphomutase, EC 5.4.2.1, 5.4.2.11, 5.4.2.12
   2-Phospho-D-glycerate <=> 3-Phosphoglycerate  (cytosol_0)
   Genes: Shewanella_sp._S8_bc8__testmultiplegenomes.RAST.CDS.782

9. ATP:3-phospho-D-glycerate 1-phosphotransferase, EC 2.7.2.3
   ATP + 3-Phosphoglycerate <=> ADP + 1,3-Bisphospho-D-glycerate  (cytosol_0)
   Genes: Shewanella_sp._S8_bc8__testmultiplegenomes.RAST.CDS.4451

10. D-Glyceraldehyde-3-phosphate:NAD+ oxidoreductase(phosphorylating), EC 1.2.1.12, 1.2.1.59
   NAD + Phosphate + Glyceraldehyde3-phosphate <=> NADH + H+ + 1,3-Bisphospho-D-glycerate  (cytosol_0)
   Genes: Shewanella_sp._S8_bc8__testmultiplegenomes.RAST.CDS.3220 or Shewanella_sp._S8_bc8__testmultiplegenomes.RAST.CDS.1217

11. D-Glyceraldehyde-3-phosphate:NADP+ oxidoreductase(phosphorylating), EC 1.2.1.13, 1.2.1.59
   NADPH + H+ + 1,3-Bisphospho-D-glycerate => NADP + Phosphate + Glyceraldehyde3-phosphate  (cytosol_0)
   Genes: Shewanella_sp._S8_bc8__testmultiplegenomes.RAST.CDS.3217

12. D glyceraldehyde 3 phosphate aldose ketose isomerase, EC 5.3.1.1
   Glyceraldehyde3-phosphate <=> Glycerone-phosphate  (cytosol_0)
   Genes: Shewanella_sp._S8_bc8__testmultiplegenomes.RAST.CDS.2009

13. Ethanol:NAD+ oxidoreductase, EC 1.1.1.1, 1.1.1.71
   NAD + Ethanol <=> NADH + H+ + Acetaldehyde  (cytosol_0)
   Genes: Shewanella_sp._S8_bc8__testmultiplegenomes.RAST.CDS.3397 or Shewanella_sp._S8_bc8__testmultiplegenomes.RAST.CDS.3323 or Shewanella_sp._S8_bc8__testmultiplegenomes.RAST.CDS.4021

14. Acetaldehyde:NAD+ oxidoreductase, EC 1.2.1.3, 1.2.1.5
   H2O + NAD + Acetaldehyde => NADH + Acetate + 2 H+  (cytosol_0)
   Genes: Shewanella_sp._S8_bc8__testmultiplegenomes.RAST.CDS.1850 or Shewanella_sp._S8_bc8__testmultiplegenomes.RAST.CDS.567

15. Acetate:CoA ligase (AMP-forming), EC 6.2.1.1
   ATP + CoA + Acetate => PPi + AMP + Acetyl-CoA + H+  (cytosol_0)
   Genes: Shewanella_sp._S8_bc8__testmultiplegenomes.RAST.CDS.3581

16. alpha-D-Glucose 1-phosphate 1,6-phosphomutase, EC 5.4.2.2, 5.4.2.5
   D-glucose-6-phosphate => Glucose-1-phosphate  (cytosol_0)
   Genes: Shewanella_sp._S8_bc8__testmultiplegenomes.RAST.CDS.3227

17. D glucose 1 epimerase, EC 5.1.3.3
   D-Glucose <=> beta-D-Glucose  (cytosol_0)
   Genes: Shewanella_sp._S8_bc8__testmultiplegenomes.RAST.CDS.207